One subsystem of LPL_AU1 (Devlin-Moyer/macaw), a genome-scale metabolic model of Lactiplantibacillus plantarum WCFS1: 250 reactions and 217 genes (part 1 of 2).

reaction | equation | compartment | EC | gene rule | PMID
GTP cyclohydrolase I | H2O + GTP C10H12N5O14P3 => 2-Amino-4-hydroxy-6-(erythro-1,2,3-trihydroxypropyl)dihydropteridine triphosphate + H+ + Formate | cytosol | 3.5.4.16 | lp_3297 | -
Formate-tetrahydrofolate ligase | ATP C10H12N5O13P3 + Formate + 5,6,7,8-Tetrahydrofolate => 10-Formyltetrahydrofolate + ADP C10H12N5O10P2 + Phosphate | cytosol | 6.3.4.3 | lp_1779 | -
Phosphoribosylaminoimidazolecarboxamide formyltransferase | 10-Formyltetrahydrofolate + 5-Amino-1-(5-Phospho-D-ribosyl)imidazole-4-carboxamide <=> 5-Formamido-1-(5-phospho-D-ribosyl)imidazole-4-carboxamide + 5,6,7,8-Tetrahydrofolate | cytosol | 2.1.2.3 | lp_2720 | -
IMP cyclohydrolase | IMP C10H11N4O8P + H2O <=> 5-Formamido-1-(5-phospho-D-ribosyl)imidazole-4-carboxamide | cytosol | 2.1.2.3, 3.5.4.10 | lp_2720 | -
Dihydrofolate reductase | 7,8-Dihydrofolate + NADPH + H+ <=> NADP+ + 5,6,7,8-Tetrahydrofolate | cytosol | 1.5.1.3 | lp_1869 | -
TetrahydrofolateL glutamate gamma ligase  ADP forming | 5,6,7,8-Tetrahydrofolate + ATP C10H12N5O13P3 + L-Glutamate <=> H+ + Phosphate + Tetrahydrofolyl Glu 2 C24H27N8O9 + ADP C10H12N5O10P2 | cytosol | 6.3.2.17 | lp_2321 | -
Phosphoribosylglycinamide formyltransferase | N1-(5-Phospho-D-ribosyl)glycinamide + 10-Formyltetrahydrofolate <=> N2-Formyl-N1-(5-phospho-D-ribosyl)glycinamide + H+ + 5,6,7,8-Tetrahydrofolate | cytosol | 2.1.2.2 | lp_2721 | -
Glycine hydroxymethyltransferase, reversible | 5,6,7,8-Tetrahydrofolate + L-Serine <=> H2O + Glycine + 5,10-Methylenetetrahydrofolate | cytosol | 2.1.2.1 | lp_2375 | -
Phosphoribosylglycinamide synthase | Glycine + 5-Phospho-beta-D-ribosylamine + ATP C10H12N5O13P3 <=> N1-(5-Phospho-D-ribosyl)glycinamide + H+ + Phosphate + ADP C10H12N5O10P2 | cytosol | 6.3.4.13 | lp_2719 | -
Thymidylate synthase | DUMP C9H11N2O8P + 5,10-Methylenetetrahydrofolate => 7,8-Dihydrofolate + DTMP C10H13N2O8P | cytosol | 2.1.1.45 | lp_1870 | -
DTMP kinase | DTMP C10H13N2O8P + ATP C10H12N5O13P3 <=> DTDP C10H13N2O11P2 + ADP C10H12N5O10P2 | cytosol | 2.7.4.12, 2.7.4.13, 2.7.4.9 | lp_0703 | -
Methylenetetrahydrofolate dehydrogenase (NADP) | 5,10-Methylenetetrahydrofolate + NADP+ <=> 5,10-Methenyltetrahydrofolate + NADPH | cytosol | 1.5.1.5 | lp_1599 | -
Methenyltetrahydrofolate cyclohydrolase | H2O + 5,10-Methenyltetrahydrofolate <=> 10-Formyltetrahydrofolate + H+ | cytosol | 1.5.1.15, 3.5.4.9 | lp_1599 | -
Phosphoribosylaminoimidazole carboxylase | 5-amino-1-(5-phospho-D-ribosyl)imidazole + CO2 <=> H+ + 5-amino-1-(5-phospho-D-ribosyl)imidazole-4-carboxylate | cytosol | 4.1.1.21 | lp_2729 and lp_2728 | -
Phosphoribosylaminoimidazolesuccinocarboxamide synthase | 5-amino-1-(5-phospho-D-ribosyl)imidazole-4-carboxylate + ATP C10H12N5O13P3 + L-Aspartate <=> (S)-2-[5-Amino-1-(5-phospho-D-ribosyl)imidazole-4-carboxamido]succinate + ADP C10H12N5O10P2 + H+ + Phosphate | cytosol | 6.3.2.6 | lp_2727 | -
Adenylosuccinate lyase | (S)-2-[5-Amino-1-(5-phospho-D-ribosyl)imidazole-4-carboxamido]succinate <=> 5-Amino-1-(5-Phospho-D-ribosyl)imidazole-4-carboxamide + Fumarate | cytosol | 4.3.2.2 | lp_3269 | -
Argininosuccinate lyase | N(omega)-(L-Arginino)succinate <=> L-Arginine + Fumarate | cytosol | 4.3.2.1 | lp_0776 | -
Adenylsuccinate lyase | N6-(1,2-Dicarboxyethyl)-AMP <=> Fumarate + AMP C10H12N5O7P | cytosol | 4.3.2.2 | lp_3269 | -
Succinate dehydrogenase | FAD + Succinate <=> FADH2 + Fumarate | cytosol | 1.3.5.1 | (lp_2733) or (lp_0952) or (lp_0055) or (lp_2732) or (lp_3491) or (lp_1425) or (lp_1424) | -
Ribose-5-phosphate isomerase | Alpha-D-Ribose 5-phosphate <=> D-Ribulose 5-phosphate | cytosol | 5.3.1.6 | lp_0602 | -
Ribulose 5-phosphate 3-epimerase | D-Ribulose 5-phosphate <=> D-Xylulose 5-phosphate | cytosol | 5.1.3.1 | lp_1621 | -
Transketolase | D-Erythrose 4-phosphate + D-Xylulose 5-phosphate <=> D-Fructose 6-phosphate + Glyceraldehyde 3-phosphate | cytosol | 2.2.1.1 | (lp_3538) or (lp_1083) | -
Glucose-6-phosphate isomerase | D-Glucose 6-phosphate <=> D-Fructose 6-phosphate | cytosol | 5.3.1.9 | lp_2502 | -
Phosphofructokinase | ATP C10H12N5O13P3 + D-Fructose 6-phosphate => ADP C10H12N5O10P2 + D-Fructose 1,6-bisphosphate + H+ | cytosol | 2.7.1.11 | lp_1898 | -
Fructose-bisphosphate aldolase | D-Fructose 1,6-bisphosphate <=> Dihydroxyacetone phosphate + Glyceraldehyde 3-phosphate | cytosol | 4.1.2.13 | lp_0330 | -
Triose-phosphate isomerase | Dihydroxyacetone phosphate <=> Glyceraldehyde 3-phosphate | cytosol | 5.3.1.1 | lp_0791 | -
1-deoxy-D-xylulose 5-phosphate synthase | H+ + Pyruvate + Glyceraldehyde 3-phosphate => CO2 + 1-deoxy-D-xylulose 5-phosphate | cytosol | 2.2.1.7 | lp_2610 | -
Transketolase | D-Xylulose 5-phosphate + Alpha-D-Ribose 5-phosphate <=> Sedoheptulose 7-phosphate + Glyceraldehyde 3-phosphate | cytosol | 2.2.1.1 | (lp_3538) or (lp_1083) | -
Glyceraldehyde-3-phosphate dehydrogenase | Glyceraldehyde 3-phosphate + Phosphate + NAD+ <=> NADH + 3-Phospho-D-glyceroyl phosphate + H+ | cytosol | 1.2.1.12, 1.2.1.59 | lp_0789 | -
Phosphoglycerate kinase | 3-Phospho-D-glycerate + ATP C10H12N5O13P3 <=> ADP C10H12N5O10P2 + 3-Phospho-D-glyceroyl phosphate | cytosol | 2.7.2.3 | lp_0790 | -
Mannose-6-phosphate isomerase | D-Mannose 6-phosphate <=> D-Fructose 6-phosphate | cytosol | 5.3.1.8 | lp_2384 | -
Glutamine-fructose-6-phosphate transaminase | D-Fructose 6-phosphate + L-Glutamine => L-Glutamate + D-Glucosamine 6-phosphate | cytosol | 2.6.1.16 | lp_0822 | -
Glucosamine-6-phosphate deaminase | D-Glucosamine 6-phosphate + H2O => D-Fructose 6-phosphate + Ammonium | cytosol | 3.5.99.6 | lp_0226 | -
Phosphoglucosamine mutase | D-Glucosamine 1-phosphate <=> D-Glucosamine 6-phosphate | cytosol | 5.4.2.10 | lp_0820 | -
O-Phospho-4-hydroxy-L-threonine:2-oxoglutarate aminotransferase | L-Glutamate + 2-Oxo-3-hydroxy-4-phosphobutanoate <=> 2-Oxoglutarate + O-Phospho-4-hydroxy-L-threonine | cytosol | 2.6.1.52 | lp_0204 | -
Valine transaminase | 2-Oxoglutarate + L-Valine <=> L-Glutamate + 3-Methyl-2-oxobutanoate | cytosol | 2.6.1.42, 2.6.1.6 | lp_2390 | -
Glutamate 5-kinase | L-Glutamate + ATP C10H12N5O13P3 => L-Glutamate 5-phosphate + ADP C10H12N5O10P2 | cytosol | 2.7.2.11 | lp_0016 | -
Glutamate-5-semialdehyde dehydrogenase | L-Glutamate 5-phosphate + H+ + NADPH => L-Glutamate 5-semialdehyde + NADP+ + Phosphate | cytosol | 1.2.1.41 | lp_0017 | -
Phosphoserine transaminase | 3-Phosphohydroxypyruvate + L-Glutamate => 2-Oxoglutarate + O-Phospho-L-serine | cytosol | 2.6.1.52 | lp_0204 | -
Isoleucine transaminase | 2-Oxoglutarate + L-Isoleucine <=> L-Glutamate + (S)-3-Methyl-2-oxopentanoate | cytosol | 2.6.1.42 | lp_2390 | -
Dihydrofolate synthase | L-Glutamate + ATP C10H12N5O13P3 + Dihydropteroate => Phosphate + H+ + 7,8-Dihydrofolate + ADP C10H12N5O10P2 | cytosol | 6.3.2.12, 6.3.2.17 | lp_2321 | -
Tryptophan transaminase | 2-Oxoglutarate + L-Tryptophan <=> L-Glutamate + Indolepyruvate C11H8NO3 | cytosol | 2.6.1.27 | lp_1280 | -
Leucine transaminase | 2-Oxoglutarate + L-Leucine <=> 4-Methyl-2-oxopentanoate + L-Glutamate | cytosol | 2.6.1.42, 2.6.1.6, 2.6.1.67 | lp_2390 | -
Phenylalanine transaminase | 2-Oxoglutarate + L-Phenylalanine <=> Phenylpyruvate + L-Glutamate | cytosol | 2.6.1.1, 2.6.1.5, 2.6.1.57 | (lp_1280) or (lp_1739) | -
Glutamine synthetase | L-Glutamate + ATP C10H12N5O13P3 + Ammonium => ADP C10H12N5O10P2 + L-Glutamine + H+ + Phosphate | cytosol | 6.3.1.2 | lp_1581 | -
Carbamoyl-phosphate synthase (glutamine-hydrolysing) | H2O + 2 ATP C10H12N5O13P3 + L-Glutamine + Bicarbonate => Phosphate + 2 ADP C10H12N5O10P2 + Carbamoyl phosphate + L-Glutamate + 2 H+ | cytosol | 6.3.5.5 | (lp_2701 and lp_0526) or (lp_2701 and lp_2700) | -
Aspartate carbamoyltransferase | L-Aspartate + Carbamoyl phosphate => Phosphate + N-Carbamoyl-L-aspartate + H+ | cytosol | 2.1.3.2 | lp_2703 | -
Dihydroorotase | (S)-Dihydroorotate + H2O <=> N-Carbamoyl-L-aspartate + H+ | cytosol | 3.5.2.3 | lp_2702 | -
Acetylornithine transaminase | N2-Acetyl-L-ornithine + 2-Oxoglutarate <=> L-Glutamate + N-Acetyl-L-glutamate 5-semialdehyde | cytosol | 2.6.1.11 | lp_0531 | -
N-acetyl-g-glutamyl-phosphate reductase | NADP+ + Phosphate + N-Acetyl-L-glutamate 5-semialdehyde <=> H+ + NADPH + N-Acetyl-L-glutamyl 5-phosphate | cytosol | 1.2.1.38 | lp_0528 | -
Methionine transaminase | 4-Methylthio-2-oxobutanoate + L-Glutamate <=> H+ + L-Methionine + 2-Oxoglutarate | cytosol | 2.6.1.5, 2.6.1.57 | lp_1280 | -
Aspartate transaminase | 2-Oxoglutarate + L-Aspartate <=> L-Glutamate + Oxaloacetate | cytosol | 2.6.1.1 | lp_1739 | -
Glutamate racemase | D-Glutamate <=> L-Glutamate | cytosol | 5.1.1.3 | lp_2268 | -
Glutamate Decarboxylase | L-Glutamate + H+ => 4-Aminobutanoate + CO2 | cytosol | 4.1.1.15 | lp_3420 | -
Methionine adenosyltransferase | ATP C10H12N5O13P3 + H2O + L-Methionine => S-Adenosyl-L-methionine + Diphosphate + Phosphate | cytosol | 2.5.1.6 | lp_1301 | -
Homocysteine S-methyltransferase | S-Adenosyl-L-methionine + L-Homocysteine => S-Adenosyl-L-homocysteine + H+ + L-Methionine | cytosol | 2.1.1, 2.1.1.10 | lp_2202 | -
S-adenosylhomocysteine nucleosidase | S-Adenosyl-L-homocysteine + H2O => Adenine + S-Ribosyl-L-homocysteine | cytosol | 3.2.2.9 | lp_2181 | -
Adenine phosphoribosyltransferase | Adenine + 5-Phospho-alpha-D-ribose 1-diphosphate => Diphosphate + AMP C10H12N5O7P | cytosol | 2.4.2.7, 2.4.2.8 | lp_2086 | -
CTP synthase (glutamine) | H2O + ATP C10H12N5O13P3 + UTP C9H11N2O15P3 + L-Glutamine => 2 H+ + CTP C9H12N3O14P3 + L-Glutamate + ADP C10H12N5O10P2 + Phosphate | cytosol | 6.3.4.2 | lp_0481 | -
Ribonucleoside triphosphate reductase  CTP | CTP C9H12N3O14P3 + Reduced thioredoxin => DCTP C9H12N3O13P3 + H2O + Oxidized thioredoxin | cytosol | 1.17.4.2 | (lp_2932) or (lp_2673) | -
Phosphopantothenate-cysteine ligase | CTP C9H12N3O14P3 + D-4'-Phosphopantothenate + L-Cysteine => N-((R)-4-Phosphopantothenoyl)-L-cysteine + CDP C9H12N3O11P2 + H+ + Phosphate | cytosol | 6.3.2.5 | lp_1614 | -
Phosphopantothenoylcysteine decarboxylase | H+ + N-((R)-4-Phosphopantothenoyl)-L-cysteine => CO2 + Pantetheine 4'-phosphate | cytosol | 4.1.1.36 | lp_1614 | -
Pantetheine-phosphate adenylyltransferase | ATP C10H12N5O13P3 + H+ + Pantetheine 4'-phosphate => Dephospho-CoA + Diphosphate | cytosol | 2.7.7.3 | lp_2133 | -
Dephospho-CoA kinase | Dephospho-CoA + ATP C10H12N5O13P3 => ADP C10H12N5O10P2 + CoA + H+ | cytosol | 2.7.1.24 | lp_1510 | -
Nucleoside-diphosphate kinase (ATP:CDP) | CDP C9H12N3O11P2 + ATP C10H12N5O13P3 <=> ADP C10H12N5O10P2 + CTP C9H12N3O14P3 | cytosol | 2.7.4.6 | lp_1897 | -
Cytidylate kinase (CMP) | CMP C9H12N3O8P + ATP C10H12N5O13P3 <=> ADP C10H12N5O10P2 + CDP C9H12N3O11P2 | cytosol | 2.7.4.14, 2.7.4.25 | lp_1883 | -
Ribonucleoside-diphosphate reductase (CDP) | CDP C9H12N3O11P2 + Reduced thioredoxin => DCDP C9H12N3O10P2 + H2O + Oxidized thioredoxin | cytosol | 1.17.4.1 | lp_0692 and lp_0693 | -
Cytidylate kinase (dCMP) | ATP C10H12N5O13P3 + DCMP C9H12N3O7P <=> DCDP C9H12N3O10P2 + ADP C10H12N5O10P2 | cytosol | 2.7.4.13, 2.7.4.14, 2.7.4.25 | lp_1883 | -
GMP synthase | L-Glutamine + H2O + ATP C10H12N5O13P3 + Xanthosine 5'-phosphate => AMP C10H12N5O7P + Diphosphate + L-Glutamate + GMP C10H12N5O8P + 2 H+ | cytosol | 6.3.5.2 | lp_0914 | -
Guanylate kinase  GMPdATP | GMP C10H12N5O8P + DATP C10H12N5O12P3 <=> DADP C10H12N5O9P2 + GDP C10H12N5O11P2 | cytosol | 2.7.4.8 | lp_1612 | -
Deoxyadenylate kinase | ATP C10H12N5O13P3 + DAMP C10H12N5O6P <=> DADP C10H12N5O9P2 + ADP C10H12N5O10P2 | cytosol | 2.7.4.11, 2.7.4.13, 2.7.4.3 | lp_1058 | -
Guanylate kinase (GMP:ATP) | GMP C10H12N5O8P + ATP C10H12N5O13P3 <=> GDP C10H12N5O11P2 + ADP C10H12N5O10P2 | cytosol | 2.7.4.8 | lp_1612 | -
Asparagine synthase (glutamine-hydrolysing) | L-Glutamine + H2O + L-Aspartate + ATP C10H12N5O13P3 => AMP C10H12N5O7P + L-Asparagine + L-Glutamate + H+ + Diphosphate | cytosol | 6.3.5.4 | (lp_3085) or (lp_0980) | -
L-asparaginase | L-Asparagine + H2O => L-Aspartate + Ammonium | cytosol | 3.5.1.1, 3.5.1.38, 3.5.5.4 | lp_2738 | -
Adenylosuccinate synthase | GTP C10H12N5O14P3 + IMP C10H11N4O8P + L-Aspartate => Phosphate + GDP C10H12N5O11P2 + N6-(1,2-Dicarboxyethyl)-AMP + 2 H+ | cytosol | 6.3.4.4 | lp_3270 | -
Aspartate kinase | L-Aspartate + ATP C10H12N5O13P3 <=> ADP C10H12N5O10P2 + 4-Phospho-L-aspartate | cytosol | 2.7.2.4 | lp_2308 | -
Aspartate-semialdehyde dehydrogenase | L-Aspartate 4-semialdehyde + Phosphate + NADP+ <=> 4-Phospho-L-aspartate + NADPH + H+ | cytosol | 1.2.1.11 | (lp_2570) or (lp_1346) | -
Argininosuccinate synthase | ATP C10H12N5O13P3 + L-Citrulline + L-Aspartate => N(omega)-(L-Arginino)succinate + AMP C10H12N5O7P + H+ + Diphosphate | cytosol | 6.3.4.5 | lp_0775 | -
Glutamine phosphoribosyldiphosphate amidotransferase | 5-Phospho-alpha-D-ribose 1-diphosphate + L-Glutamine + H2O => Diphosphate + L-Glutamate + 5-Phospho-beta-D-ribosylamine | cytosol | 2.4.2.14 | lp_2723 | -
Anthranilate synthase | L-Glutamine + Chorismate => L-Glutamate + H+ + Pyruvate + Anthranilate | cytosol | 4.1.3.27 | lp_1653 and lp_1652 | -
Anthranilate phosphoribosyltransferase | Anthranilate + 5-Phospho-alpha-D-ribose 1-diphosphate => N-(5-Phospho-D-ribosyl)anthranilate + Diphosphate | cytosol | 2.4.2.18 | lp_1654 | -
Phosphoribosylanthranilate isomerase (irreversible) | N-(5-Phospho-D-ribosyl)anthranilate => 1-(2-Carboxyphenylamino)-1-deoxy-D-ribulose 5-phosphate | cytosol | 5.3.1.24 | lp_1656 | -
Indole-3-glycerol-phosphate synthase | 1-(2-Carboxyphenylamino)-1-deoxy-D-ribulose 5-phosphate + H+ => H2O + C'-(3-Indolyl)-glycerol 3-phosphate + CO2 | cytosol | 4.1.1.48 | lp_1655 | -
Tryptophan synthase (indoleglycerol phosphate) | C'-(3-Indolyl)-glycerol 3-phosphate + L-Serine => L-Tryptophan + Glyceraldehyde 3-phosphate + H2O | cytosol | 4.2.1.20 | lp_1658 and lp_1657 | -
2-aceto-2-hydroxybutanoate synthase | 2-Oxobutanoate + H+ + Pyruvate => CO2 + (S)-2-Aceto-2-hydroxybutanoate | cytosol | 2.2.1.6 | lp_1005 | -
Pyruvate carboxylase | ATP C10H12N5O13P3 + Bicarbonate + Pyruvate => ADP C10H12N5O10P2 + H+ + Oxaloacetate + Phosphate | cytosol | 6.4.1.1 | lp_2136 | -
Pyruvate formate lyase | CoA + Pyruvate => Acetyl-CoA + Formate | cytosol | 2.3.1.54 | lp_3314 and lp_3313 | -
Glucosamine-1-phosphate N-acetyltransferase | Acetyl-CoA + D-Glucosamine 1-phosphate => N-Acetyl-D-glucosamine 1-phosphate + H+ + CoA | cytosol | 2.3.1.157, 2.3.1.4 | lp_0467 | -
UDP-N-acetylglucosamine diphosphorylase | N-Acetyl-D-glucosamine 1-phosphate + H+ + UTP C9H11N2O15P3 => UDP-N-acetyl-D-glucosamine + Diphosphate | cytosol | 2.7.7.23 | lp_0467 | -
UDP-N-acetylglucosamine 1-carboxyvinyltransferase | UDP-N-acetyl-D-glucosamine + Phosphoenolpyruvate => UDP-N-acetyl-3-O-(1-carboxyvinyl)-D-glucosamine + Phosphate | cytosol | 2.5.1.7 | (lp_0510) or (lp_2361) | -
UDP-N-acetylenolpyruvoylglucosamine reductase | H+ + UDP-N-acetyl-3-O-(1-carboxyvinyl)-D-glucosamine + NADPH => NADP+ + UDP-N-acetylmuramate | cytosol | 1.3.1.98 | lp_0814 | -
UDP-N-acetylmuramoyl-L-alanine synthetase | L-Alanine + ATP C10H12N5O13P3 + UDP-N-acetylmuramate => Phosphate + ADP C10H12N5O10P2 + H+ + UDP-N-acetylmuramoyl-L-alanine | cytosol | 6.3.2.8 | lp_1462 | -
UDP-N-acetylmuramoyl-L-alanyl-D-glutamate synthetase | UDP-N-acetylmuramoyl-L-alanine + ATP C10H12N5O13P3 + D-Glutamate => ADP C10H12N5O10P2 + Phosphate + UDP-N-acetylmuramoyl-L-alanyl-D-glutamate + H+ | cytosol | 6.3.2.9 | lp_2197 | -
UDP N acetylglucosamine N acetylmuramyl pentapeptide pyrophosphoryl undecaprenol N acetylglucosamine transferase | UDP-N-acetyl-D-glucosamine + Undecaprenyl-diphospho-N-acetylmuramoyl-L-alanyl-D-glutamyl-L-lysyl-D-alanyl-D-alanine => H+ + UDP C9H11N2O12P2 + Undecaprenyl-diphospho-N-acetylmuramoyl-(N-acetylglucosamine)-L-alanyl-D-glutamyl-L-lysyl-D-alanyl-D-alanine | cytosol | 2.4.1.227 | lp_2196 | -
Ribonucleoside-diphosphate reductase (UDP) | Reduced thioredoxin + UDP C9H11N2O12P2 => Oxidized thioredoxin + DUDP C9H11N2O11P2 + H2O | cytosol | 1.17.4.1 | lp_0692 and lp_0693 | -
Uridylate kinase (dUMP) | ATP C10H12N5O13P3 + DUMP C9H11N2O8P <=> ADP C10H12N5O10P2 + DUDP C9H11N2O11P2 | cytosol | 2.7.4.13, 2.7.4.4, 2.7.4.9 | lp_2053 | -
UMP kinase | ATP C10H12N5O13P3 + UMP C9H11N2O9P <=> ADP C10H12N5O10P2 + UDP C9H11N2O12P2 | cytosol | 2.7.4.14, 2.7.4.22, 2.7.4.4 | lp_2053 | -
Hydroxymethylglutaryl CoA synthase | CoA + H+ + Hydroxymethylglutaryl CoA C27H39N7O20P3S <=> Acetoacetyl-CoA + Acetyl-CoA + H2O | cytosol | 2.3.3.10 | lp_2067 | -
Homoserine O trans acetylase | Acetyl-CoA + L-Homoserine <=> CoA + O Acetyl L homoserine C6H11NO4 | cytosol | 2.3.1.31 | lp_2537 | -
Metb1 (rev) | L-Cysteine + O Acetyl L homoserine C6H11NO4 <=> Acetate + L-Cystathionine + H+ | cytosol | 2.5.1.48 | lp_2634 | -
Acetate kinase | Acetate + ATP C10H12N5O13P3 <=> Acetyl phosphate + ADP C10H12N5O10P2 | cytosol | 2.7.2.1, 2.7.2.15 | (lp_0210) or (lp_2242) or (lp_0310) | -
Phosphotransacetylase | Phosphate + Acetyl-CoA <=> Acetyl phosphate + CoA | cytosol | 2.3.1.8 | lp_0807 | -
O acetylhomoserine  thiol  lyase | Hydrogen sulfide + O Acetyl L homoserine C6H11NO4 <=> H+ + L-Homocysteine + Acetate | cytosol | 2.5.1.49 | lp_2536 | -
5 methyltetrahydropteroyltriglutamate homocysteine S methyltransferase | L-Homocysteine + 5 Methyltetrahydropteroyltri L glutamate C25H36N8O12 => L-Methionine + Tetrahydropteroyltri L glutamate C24H34N8O12 | cytosol | 2.1.1.14 | lp_1375 | -
Acetyl-CoA carboxylase | Acetyl-CoA + ATP C10H12N5O13P3 + Bicarbonate => ADP C10H12N5O10P2 + Phosphate + Malonyl CoA C24H33N7O19P3S + H+ | cytosol | 6.4.1.2 | lp_1678 and lp_1680 and lp_0337 and lp_1676 and lp_1679 | -
Malonyl-CoA-ACP transacylase | Acyl carrier protein + Malonyl CoA C24H33N7O19P3S <=> CoA + Malonyl-[acyl-carrier protein] | cytosol | 2.3.1.-, 2.3.1.0, 2.3.1.39 | lp_1673 | -
3-oxoacyl-[acyl-carrier-protein] synthase (n-C6:0) | Malonyl-[acyl-carrier protein] + Butyryl-ACP (n-C4:0ACP) + H+ => Acyl carrier protein + 3-Oxohexanoyl-[acyl-carrier protein] + CO2 | cytosol | 2.3.1.86 | lp_1675 | -
3-oxoacyl-[acyl-carrier-protein] reductase (n-C6:0) | 3-Oxohexanoyl-[acyl-carrier protein] + H+ + NADPH <=> NADP+ + (R)-3-Hydroxyhexanoyl-[acyl-carrier protein] | cytosol | 1.1.1.100, 2.3.1.-, 2.3.1.85 | lp_1674 | -
3-hydroxyacyl-[acyl-carrier-protein] dehydratase (n-C6:0) | (R)-3-Hydroxyhexanoyl-[acyl-carrier protein] => H2O + Trans-Hex-2-enoyl-[acyl-carrier protein] | cytosol | 2.3.1.-, 2.3.1.85, 2.3.1.86 | lp_1670 | -
Enoyl-[acyl-carrier-protein] reductase (NADH) (n-C6:0) | NADH + Trans-Hex-2-enoyl-[acyl-carrier protein] + H+ => Hexanoyl-ACP (n-C6:0ACP) + NAD+ | cytosol | 2.3.1.- | lp_1681 | -
3-oxoacyl-[acyl-carrier-protein] synthase (n-C8:0) | Hexanoyl-ACP (n-C6:0ACP) + H+ + Malonyl-[acyl-carrier protein] => Acyl carrier protein + CO2 + 3-Oxooctanoyl-[acyl-carrier protein] | cytosol | 2.3.1.86 | lp_1675 | -
3-oxoacyl-[acyl-carrier-protein] reductase (n-C8:0) | NADPH + H+ + 3-Oxooctanoyl-[acyl-carrier protein] <=> NADP+ + (R)-3-Hydroxyoctanoyl-[acyl-carrier protein] | cytosol | 1.1.1.100, 2.3.1.-, 2.3.1.85 | lp_1674 | -
3-hydroxyacyl-[acyl-carrier-protein] dehydratase (n-C8:0) | (R)-3-Hydroxyoctanoyl-[acyl-carrier protein] => H2O + Trans-Oct-2-enoyl-[acyl-carrier protein] | cytosol | 2.3.1.-, 2.3.1.85, 2.3.1.86 | lp_1670 | -
Enoyl-[acyl-carrier-protein] reductase (NADH) (n-C8:0) | H+ + NADH + Trans-Oct-2-enoyl-[acyl-carrier protein] => NAD+ + Octanoyl-ACP (n-C8:0ACP) | cytosol | 2.3.1.- | lp_1681 | -
3-oxoacyl-[acyl-carrier-protein] synthase (n-C10:0) | H+ + Malonyl-[acyl-carrier protein] + Octanoyl-ACP (n-C8:0ACP) => Acyl carrier protein + CO2 + 3-Oxodecanoyl-[acyl-carrier protein] | cytosol | 2.3.1.86 | lp_1675 | -
3-oxoacyl-[acyl-carrier-protein] reductase (n-C10:0) | 3-Oxodecanoyl-[acyl-carrier protein] + H+ + NADPH <=> NADP+ + (R)-3-Hydroxydecanoyl-[acyl-carrier protein] | cytosol | 1.1.1.100, 2.3.1.-, 2.3.1.85 | lp_1674 | -
3-hydroxyacyl-[acyl-carrier-protein] dehydratase (n-C10:0) | (R)-3-Hydroxydecanoyl-[acyl-carrier protein] => H2O + Trans-Dec-2-enoyl-[acyl-carrier protein] | cytosol | 2.3.1.-, 2.3.1.85, 2.3.1.86 | lp_1670 | -
Enoyl-[acyl-carrier-protein] reductase (NADH) (n-C10:0) | H+ + Trans-Dec-2-enoyl-[acyl-carrier protein] + NADH => Decanoyl-ACP (n-C10:0ACP) + NAD+ | cytosol | 2.3.1.- | lp_1681 | -
3-oxoacyl-[acyl-carrier-protein] synthase (n-C12:0) | Decanoyl-ACP (n-C10:0ACP) + H+ + Malonyl-[acyl-carrier protein] => CO2 + 3-Oxododecanoyl-[acyl-carrier protein] + Acyl carrier protein | cytosol | 2.3.1.86 | lp_1675 | -
3-oxoacyl-[acyl-carrier-protein] reductase (n-C12:0) | 3-Oxododecanoyl-[acyl-carrier protein] + NADPH + H+ <=> NADP+ + (R)-3-Hydroxydodecanoyl-[acyl-carrier protein] | cytosol | 1.1.1.100, 2.3.1.-, 2.3.1.85 | lp_1674 | -

Subsystem: map01100